One subsystem of Mycoplasmoidaceae_MAG_03_testmultiplegenomes (TheMEMOLab/SalmonMicrobialGenomeAtlas_SMGA), a genome-scale metabolic model of an organism or community that the file does not name: 8 reactions and 8 genes.

reaction | equation | compartment | EC | gene rule | PMID
2-Deoxy-D-ribose-5-phosphate acetaldehyde-lyase | 2-deoxy-D-ribose 5-phosphate(2-) <-> Acetaldehyde + Glyceraldehyde 3-phosphate | cytosol | - | Mycoplasmoidaceae_MAG_03__testmultiplegenomes.RAST.CDS.439 | -
Transketolase | alpha-D-Ribose 5-phosphate + D-xylulose 5-phosphate(2-) <-> Glyceraldehyde 3-phosphate + Sedoheptulose 7-phosphate | cytosol | 2.2.1.1 | Mycoplasmoidaceae_MAG_03__testmultiplegenomes.RAST.CDS.657 | -
Transketolase | D-Erythrose 4-phosphate + D-xylulose 5-phosphate(2-) <-> D-Fructose 6-phosphate + Glyceraldehyde 3-phosphate | cytosol | 2.2.1.1 | Mycoplasmoidaceae_MAG_03__testmultiplegenomes.RAST.CDS.657 | -
ATPSedoheptulose 7-phosphate 1-phosphotransferase | ATP + Sedoheptulose 7-phosphate -> ADP + H+ + Sedoheptulose 1,7-bisphosphate | cytosol | 2.7.1, 2.7.1.11 | Mycoplasmoidaceae_MAG_03__testmultiplegenomes.RAST.CDS.347 or Mycoplasmoidaceae_MAG_03__testmultiplegenomes.RAST.CDS.346 | -
Sedoheptulose 1,7-bisphosphate D-glyceraldehyde-3-phosphate-lyase | Sedoheptulose 1,7-bisphosphate <-> Dihydroxyacetone phosphate + D-Erythrose 4-phosphate | cytosol | 4.1.2, 4.1.2.13 | Mycoplasmoidaceae_MAG_03__testmultiplegenomes.RAST.CDS.259 or Mycoplasmoidaceae_MAG_03__testmultiplegenomes.RAST.CDS.258 | -
Phosphoribosylpyrophosphate Synthetase | ATP + alpha-D-Ribose 5-phosphate <-> AMP + H+ + 5-Phospho-alpha-D-ribose 1-diphosphate | cytosol | 2.7.6.1 | - | -
Ribose-5-Phosphate Isomerase | alpha-D-Ribose 5-phosphate <-> D-ribulose 5-phosphate(2-) | cytosol | 5.3.1.6 | Mycoplasmoidaceae_MAG_03__testmultiplegenomes.RAST.CDS.453 | -
Ribulose 5-Phosphate 3-Epimerase | D-ribulose 5-phosphate(2-) <-> D-xylulose 5-phosphate(2-) | cytosol | 5.1.3.1 | Mycoplasmoidaceae_MAG_03__testmultiplegenomes.RAST.CDS.468 | -

Genes: Mycoplasmoidaceae_MAG_03__testmultiplegenomes.RAST.CDS.439, Mycoplasmoidaceae_MAG_03__testmultiplegenomes.RAST.CDS.259, Mycoplasmoidaceae_MAG_03__testmultiplegenomes.RAST.CDS.258, Mycoplasmoidaceae_MAG_03__testmultiplegenomes.RAST.CDS.347, Mycoplasmoidaceae_MAG_03__testmultiplegenomes.RAST.CDS.346, Mycoplasmoidaceae_MAG_03__testmultiplegenomes.RAST.CDS.468, Mycoplasmoidaceae_MAG_03__testmultiplegenomes.RAST.CDS.453, Mycoplasmoidaceae_MAG_03__testmultiplegenomes.RAST.CDS.657

Subsystem: Pentose phosphate pathway